Methane metabolism in Dermabacter vaginalis
Subsystem of 1630135.4 (emmamglass/ProbioticsAndWomensHealth), a genome-scale metabolic model of Dermabacter vaginalis. It holds 6 reactions and 6 genes.
The model file names no subsystems; reactions are grouped by the subsystem or pathway that their identifiers have in BiGG, VMH, KEGG or MetaCyc, so a group may be only a fragment of its pathway.
The model names genes by KEGG entries, such as dva:DAD186_15580. These are probably homologs, not this organism's own genes.

1. 5,10-methylenetetrahydromethanopterin:glycine hydroxymethyltransferase (rxn15964_c), EC 2.1.2.-, 2.1.2.1
   H4MPT + L-Serine <-> 5,10-Methylenetetrahydromethanopterin + H2O + Glycine  (cytosol)
   Genes: dva:DAD186_15580 or aji:C0Z10_10315

2. Fructose-Bisphosphate Aldolase, Putative (rxn31335_c), EC 4.1.2.13
   Glycerone-phosphate + Glyceraldehyde3-phosphate <-> D-fructose-1,6-bisphosphate  (cytosol)
   Genes: dva:DAD186_18640

3. Phosphofructokinase (rxn34257_c), EC 2.7.1.11
   ATP + D-fructose-6-phosphate <-> ADP + H+ + D-fructose-1,6-bisphosphate  (cytosol)
   Genes: dva:DAD186_07010

4. (2S)-Lactyl-2-Diphospho-5'-Guanosine:7,8-Didemethyl-8-Hydroxy-5-Deazariboflavin Lactylphosphotransferase (rxn16235_c), EC 2.7.8.28
   7,8-didemethyl-8-hydroxy-5-deazariboflavin + lactyl-(2)-diphospho-(5')-guanosine -> 10-[(2S,3S,4R)-5-{[(1S)-1-carboxylatoethyl phosphonato]oxy}-2,3,4-trihydroxypentyl]-8-hydroxy- 2,4-dioxo-2H,3H,4H,10H-pyrimido[4,5-b]quinolin-3-ide + H+ + GMP  (cytosol)
   Genes: ido:I598_2998

5. L-glutamate:coenzyme F420-0 ligase (GDP-forming) (rxn16236_c), EC 6.3.2.31
   L-Glutamate + GTP + 10-[(2S,3S,4R)-5-{[(1S)-1-carboxylatoethyl phosphonato]oxy}-2,3,4-trihydroxypentyl]-8-hydroxy- 2,4-dioxo-2H,3H,4H,10H-pyrimido[4,5-b]quinolin-3-ide -> Coenzyme F420-1 + Phosphate + GDP + H+  (cytosol)
   Genes: cphy:B5808_11995

6. L-glutamate:coenzyme F420-1 ligase (GDP-forming) (rxn16237_c), EC 6.3.2.34
   Coenzyme F420-1 + L-Glutamate + GTP -> Coenzyme F420 + Phosphate + GDP + H+  (cytosol)
   Genes: cphy:B5808_11995

Genes: dva:DAD186_15580, aji:C0Z10_10315, dva:DAD186_18640, dva:DAD186_07010, ido:I598_2998, cphy:B5808_11995